SRR9274774.asm1 (Gibbons-Lab/2021_microbiome_course_data): Cofactor and Prosthetic Group Metabolism
Organism: an organism or community that the file does not name
16 reactions and 14 genes.
The model file names no subsystems; reactions are grouped by the subsystem or pathway that their identifiers have in BiGG, VMH, KEGG or MetaCyc, so a group may be only a fragment of its pathway.

- 2-Amino-4-hydroxy-6-(erythro-1,2,3-trihydroxypropyl)dihydropteridine triphosphate + 3 H2O → Dihydroneopterin + 2 H+ + 3 Phosphate in the cytosol. Alkaline phosphatase (Dihydroneopterin), encoded by k141_50_30.
- 4-(cytidine 5'-diphospho)-2-C-methyl-D-erythritol + ATP → 2-phospho-4-(cytidine 5'-diphospho)-2-C-methyl-D-erythritol + ADP + H+ in the cytosol. 4-(cytidine 5'-diphospho)-2-C-methyl-D-erythritol kinase, encoded by k141_45_120.
- ATP + Dephospho-CoA → ADP + Coenzyme A + H+ in the cytosol. Dephospho-CoA kinase, encoded by k141_41_21.
- ATP + GTP → AMP + Guanosine 3'-diphosphate 5'-triphosphate + H+ in the cytosol. ATP:GTP 3'-diphosphotransferase (EC 2.7.6.5), encoded by k141_24_158 or k141_24_186.
- 4-Amino-5-hydroxymethyl-2-methylpyrimidine + ATP → 4-Amino-2-methyl-5-phosphomethylpyrimidine + ADP + H+ in the cytosol. Hydroxymethylpyrimidine kinase (ATP), encoded by k141_24_20.
- ATP + H+ + Lipoate → Lipoyl-AMP + Diphosphate in the cytosol. Lipoate-ATP adenylate transferase, encoded by k141_20_4.
- ATP + Nicotinamide adenine dinucleotide → ADP + Nicotinamide adenine dinucleotide phosphate + H+ in the cytosol. NAD kinase, encoded by k141_57_74.
- D-4'-Phosphopantothenate + CTP + L-Cysteine → N-((R)-4-Phosphopantothenoyl)-L-cysteine + CMP + Diphosphate + H+ in the cytosol. Phosphopantothenate-cysteine ligase, encoded by k141_35_224.
- ATP + Riboflavin C17H20N4O6 → ADP + FMN C17H19N4O9P + H+ in the cytosol. Riboflavin kinase, encoded by k141_35_105.
- ATP + FMN C17H19N4O9P + H+ → Flavin adenine dinucleotide oxidized + Diphosphate in the cytosol. FMN adenylyltransferase, encoded by k141_35_105.
- Fe2+ + Staphyloferrin A ⇌ Iron bound extracellular staphyloferrin A in the extracellular space. Staphyloferrin A Mediated Iron Acquisition, encoded by k141_24_149.
- Fe2+ + Staphyloferrin B ⇌ Iron bound extracellular staphyloferrin B in the extracellular space. Staphyloferrin B Mediated Iron Acquisition, encoded by k141_24_149.
- Hydrogen peroxide + Reduced thioredoxin → 2 H2O + Oxidized thioredoxin in the cytosol. Hydrogen peroxide reductase (thioredoxin) (EC 1.11.1.15, 1.11.1.16), encoded by k141_28_14.
- GcvH N6-(lipoyl)lysine + Glycine + H+ → CO2 + S-Aminomethyldihydrolipoylprotein (gcvH) in the cytosol. Glycine-cleavage complex, encoded by k141_28_19.
- S-Aminomethyldihydrolipoylprotein (gcvH) + 5,6,7,8-Tetrahydrofolate → Dihydrolipolprotein (gcvH) + 5,10-Methylenetetrahydrofolate + Ammonium in the cytosol. Glycine cleavage complex, encoded by k141_28_19.
- Dihydrolipolprotein (gcvH) + Nicotinamide adenine dinucleotide ⇌ GcvH N6-(lipoyl)lysine + H+ + Nicotinamide adenine dinucleotide - reduced in the cytosol. Glycine-cleavage complex, encoded by k141_28_19 and k141_57_39.